Lysine biosynthesis in an organism or community that the file does not name
Subsystem of SRR9275362.asm1 (Gibbons-Lab/2021_microbiome_course_data), a genome-scale metabolic model of an organism or community that the file does not name. It holds 3 reactions and 2 genes.
The model file names no subsystems; reactions are grouped by the subsystem or pathway that their identifiers have in BiGG, VMH, KEGG or MetaCyc, so a group may be only a fragment of its pathway.

- Acetyl-CoA + H2O + 2,3,4,5-Tetrahydrodipicolinate ⇌ CoA + N-Acetyl-L-2-amino-6-oxopimelate in the cytosol. L-2,3,4,5-tetrahydrodipicolinate N2-acetyltransferase (EC 2.3.1.-, 2.3.1.89), no gene assigned. Rhea 13085, 13086; KEGG R04364; MetaNetX MNXR95864.
- L-Glutamate + N-Acetyl-L-2-amino-6-oxopimelate ⇌ 2-Oxoglutarate + N6-Acetyl-LL-2,6-diaminoheptanedioate in the cytosol. E N-acetyl-L,L-diaminopimelate aminotransferase (EC 2.6.1.-), encoded by k141_31_18. Rhea 25315, 25316; KEGG R04467; MetaNetX MNXR95434.
- H2O + N6-Acetyl-LL-2,6-diaminoheptanedioate ⇌ LL-2,6-Diaminoheptanedioate + Acetate in the cytosol. N-acetyl-L,L-diaminopimelate deacetylase (EC 3.5.1.47), encoded by k141_20_16. Rhea 20405, 20406; KEGG R02733; MetaNetX MNXR97140.